AGORA2 Escherichia coli 2785200: Peptide metabolism
Organism: Escherichia coli 2785200
18 reactions and 9 genes.

- L-alanyl-L-aspartate + H2O ⇌ L-alanine + L-aspartate in the cytosol. Hydrolysis of L-alanyl-L-aspartate (EC 3.4.11.23), encoded by (WP_001018194.1 or EC2785200_RS02810) or EC2785200_RS25160 or EC2785200_RS14900 or EC2785200_RS07085 or EC2785200_RS03185 or EC2785200_RS06325 or EC2785200_RS15565 or (EC2785200_RS25365 or EC2785200_RS06325).
- L-alanyl-L-glutamine + H2O ⇌ L-alanine + L-glutamine in the cytosol. Hydrolysis of L-alanyl-L-glutamine (EC 3.4.11.23), encoded by (EC2785200_RS02810 or WP_001018194.1) or EC2785200_RS25160 or EC2785200_RS14900 or EC2785200_RS07085 or EC2785200_RS03185 or EC2785200_RS06325 or EC2785200_RS15565 or (EC2785200_RS25365 or EC2785200_RS06325).
- L-alanyl-L-glutamate + H2O ⇌ L-alanine + L-glutamate in the cytosol. Hydrolysis of L-alanyl-L-glutamate (EC 3.4.11.23), encoded by (EC2785200_RS02810 or WP_001018194.1) or EC2785200_RS25160 or EC2785200_RS14900 or EC2785200_RS07085 or EC2785200_RS03185 or EC2785200_RS06325 or EC2785200_RS15565 or (EC2785200_RS25365 or EC2785200_RS06325).
- L-alanylglycine + H2O ⇌ L-alanine + Glycine in the cytosol. Hydrolysis of L-alanylglycine (EC 3.4.11.23), encoded by (WP_001018194.1 or EC2785200_RS02810) or EC2785200_RS25160 or EC2785200_RS14900 or EC2785200_RS07085 or EC2785200_RS03185 or EC2785200_RS06325 or EC2785200_RS15565 or (EC2785200_RS06325 or EC2785200_RS25365).
- L-alanyl-L-histidine + H2O ⇌ L-alanine + L-histidine in the cytosol. Hydrolysis of L-alanyl-L-histidine (EC 3.4.11.23), encoded by (WP_001018194.1 or EC2785200_RS02810) or EC2785200_RS25160 or EC2785200_RS14900 or EC2785200_RS07085 or EC2785200_RS03185 or EC2785200_RS06325 or EC2785200_RS15565 or (EC2785200_RS25365 or EC2785200_RS06325).
- L-alanyl-L-leucine + H2O ⇌ L-alanine + L-leucine in the cytosol. Hydrolysis of L-alanyl-L-leucine (EC 3.4.11.23), encoded by (EC2785200_RS02810 or WP_001018194.1) or EC2785200_RS25160 or EC2785200_RS14900 or EC2785200_RS07085 or EC2785200_RS03185 or EC2785200_RS06325 or EC2785200_RS15565 or (EC2785200_RS06325 or EC2785200_RS25365).
- L-alanyl-L-threonine + H2O ⇌ L-alanine + L-threonine in the cytosol. Hydrolysis of L-alanyl-L-threonine (EC 3.4.11.23), encoded by (EC2785200_RS02810 or WP_001018194.1) or EC2785200_RS25160 or EC2785200_RS14900 or EC2785200_RS07085 or EC2785200_RS03185 or EC2785200_RS06325 or EC2785200_RS15565 or (EC2785200_RS25365 or EC2785200_RS06325).
- H2O + L-methionyl-L-alanine ⇌ L-alanine + L-methionine in the cytosol. Hydrolysis of L-methionyl-L-alanine (EC 3.4.11.23), encoded by (EC2785200_RS02810 or WP_001018194.1) or EC2785200_RS25160 or EC2785200_RS14900 or EC2785200_RS07085 or EC2785200_RS03185 or EC2785200_RS06325 or EC2785200_RS15565 or (EC2785200_RS25365 or EC2785200_RS06325).
- Glycyl-L-methionine + H2O ⇌ Glycine + L-methionine in the cytosol. Hydrolysis of Glycyl-L-methionine (EC 3.4.11.23), encoded by (EC2785200_RS02810 or WP_001018194.1) or EC2785200_RS25160 or EC2785200_RS14900 or EC2785200_RS07085 or EC2785200_RS03185 or EC2785200_RS06325 or EC2785200_RS15565 or (EC2785200_RS06325 or EC2785200_RS25365).
- Glycyl-L-asparagine + H2O ⇌ L-asparagine + Glycine in the cytosol. Hydrolysis of Glycyl-L-asparagine (EC 3.4.11.23), encoded by (EC2785200_RS02810 or WP_001018194.1) or EC2785200_RS25160 or EC2785200_RS14900 or EC2785200_RS07085 or EC2785200_RS03185 or EC2785200_RS06325 or EC2785200_RS15565 or (EC2785200_RS25365 or EC2785200_RS06325).
- Glycyl-L-aspartate + H2O ⇌ L-aspartate + Glycine in the cytosol. Hydrolysis of Glycyl-L-aspartate (EC 3.4.11.23), encoded by (EC2785200_RS02810 or WP_001018194.1) or EC2785200_RS25160 or EC2785200_RS14900 or EC2785200_RS07085 or EC2785200_RS03185 or EC2785200_RS06325 or EC2785200_RS15565 or (EC2785200_RS06325 or EC2785200_RS25365).
- Glycyl-L-glutamine + H2O ⇌ L-glutamine + Glycine in the cytosol. Hydrolysis of Glycyl-L-glutamine (EC 3.4.11.23), encoded by (WP_001018194.1 or EC2785200_RS02810) or EC2785200_RS25160 or EC2785200_RS14900 or EC2785200_RS07085 or EC2785200_RS03185 or EC2785200_RS06325 or EC2785200_RS15565 or (EC2785200_RS06325 or EC2785200_RS25365).
- Glycyl-L-glutamate + H2O ⇌ L-glutamate + Glycine in the cytosol. Hydrolysis of Glycyl-L-glutamate (EC 3.4.11.23), encoded by (EC2785200_RS02810 or WP_001018194.1) or EC2785200_RS25160 or EC2785200_RS14900 or EC2785200_RS07085 or EC2785200_RS03185 or EC2785200_RS06325 or EC2785200_RS15565 or (EC2785200_RS06325 or EC2785200_RS25365).
- Glycylleucine + H2O ⇌ Glycine + L-leucine in the cytosol. Hydrolysis of Glycylleucine (EC 3.4.11.2), encoded by (EC2785200_RS02810 or WP_001018194.1) or EC2785200_RS25160 or EC2785200_RS14900 or EC2785200_RS07085 or EC2785200_RS03185 or EC2785200_RS06325 or EC2785200_RS15565 or (EC2785200_RS25365 or EC2785200_RS06325).
- Glycylphenylalanine + H2O ⇌ Glycine + L-phenylalanine in the cytosol. Hydrolysis of Glycylphenylalanine (EC 3.4.11.2), encoded by (EC2785200_RS02810 or WP_001018194.1) or EC2785200_RS25160 or EC2785200_RS14900 or EC2785200_RS07085 or EC2785200_RS03185 or EC2785200_RS06325 or EC2785200_RS15565 or (EC2785200_RS25365 or EC2785200_RS06325).
- Glycylproline + H2O ⇌ Glycine + L-proline in the cytosol. Hydrolysis of Prolylglycine (EC 3.4.13.18), encoded by (WP_001018194.1 or EC2785200_RS02810) or EC2785200_RS25160 or EC2785200_RS14900 or EC2785200_RS07085 or EC2785200_RS03185 or EC2785200_RS06325 or EC2785200_RS15565 or (EC2785200_RS25365 or EC2785200_RS06325).
- Glycyl-L-tyrosine + H2O ⇌ Glycine + L-tyrosine in the cytosol. Hydrolysis of Glycyl-L-tyrosine (EC 3.4.11.23), encoded by (WP_001018194.1 or EC2785200_RS02810) or EC2785200_RS25160 or EC2785200_RS14900 or EC2785200_RS07085 or EC2785200_RS03185 or EC2785200_RS06325 or EC2785200_RS15565 or (EC2785200_RS25365 or EC2785200_RS06325).
- Gly-Cys + H2O → L-cysteine + Glycine in the cytosol. Gly-Cys aminopeptidase, encoded by (WP_001018194.1 or EC2785200_RS02810) or EC2785200_RS25160 or EC2785200_RS14900 or EC2785200_RS07085 or EC2785200_RS03185 or EC2785200_RS06325 or EC2785200_RS15565 or (EC2785200_RS25365 or EC2785200_RS06325).